UDP-alpha-D-galactose biosynthesis in an organism or community that the file does not name
Subsystem of Faecimonas_gallistercoris_corn_gapFilled_adapted (ParkinsonLab/Chicken_microbiome), a genome-scale metabolic model of an organism or community that the file does not name. It holds 3 reactions and 1 gene.

reaction | equation | compartment | EC | gene rule | PMID
rxn00214_c0: UDPglucose 4-epimerase | UDP-glucose <=> UDP-galactose | cytosol | 5.1.3.2 | k141_214_8800_9798 | -
rxn00295_c0: UDP-N-acetyl-D-glucosamine 4-epimerase | UDP-N-acetylglucosamine <=> UDP-N-acetyl-D-galactosamine | cytosol | 5.1.3.7 | k141_214_8800_9798 | -
rxn02138_c0: dTDPglucose 4-epimerase | dTDPglucose <=> dTDP-galactose | cytosol | 5.1.3.2 | k141_214_8800_9798 | -